A KEGG organism pathway
Organism: Pseudomonas knackmussii (Prokaryotes > Bacteria > other Gammaproteobacteria > Pseudomonas)
The steps and any description are KEGG's general ones. This genome's genes are matched to them by orthology.

[Reaction sequence 1]
1. D-Fructose 6-phosphate => D-Glucosamine 6-phosphate. L-Glutamine + D-Fructose 6-phosphate <=> L-Glutamate + D-Glucosamine 6-phosphate (R00768, EC 2.6.1.16). Catalysed by glutamine---fructose-6-phosphate transaminase (isomerizing): glmS (PKB_0225).
2. D-Glucosamine 6-phosphate => alpha-D-Glucosamine 1-phosphate. alpha-D-Glucosamine 1-phosphate <=> D-Glucosamine 6-phosphate (R02060, EC 5.4.2.10). Catalysed by phosphoglucosamine mutase: glmM (PKB_4974).
3. alpha-D-Glucosamine 1-phosphate => N-Acetyl-alpha-D-glucosamine 1-phosphate. Acetyl-CoA + alpha-D-Glucosamine 1-phosphate <=> CoA + N-Acetyl-alpha-D-glucosamine 1-phosphate (R05332, EC 2.3.1.157). Catalysed by bifunctional UDP-N-acetylglucosamine pyrophosphorylase / glucosamine-1-phosphate N-acetyltransferase: glmu1 (PKB_2231), glmu3 (PKB_5807).
4. N-Acetyl-alpha-D-glucosamine 1-phosphate => UDP-N-acetyl-alpha-D-glucosamine. UTP + N-Acetyl-alpha-D-glucosamine 1-phosphate <=> Diphosphate + UDP-N-acetyl-alpha-D-glucosamine (R00416, EC 2.7.7.23). Catalysed by bifunctional UDP-N-acetylglucosamine pyrophosphorylase / glucosamine-1-phosphate N-acetyltransferase: glmu1, glmu3.
5. UDP-N-acetyl-alpha-D-glucosamine => UDP-N-acetyl-3-(1-carboxyvinyl)-D-glucosamine. Phosphoenolpyruvate + UDP-N-acetyl-alpha-D-glucosamine <=> UDP-N-acetyl-3-(1-carboxyvinyl)-D-glucosamine + Orthophosphate (R00660, EC 2.5.1.7). Catalysed by UDP-N-acetylglucosamine 1-carboxyvinyltransferase: murA (PKB_4560).
6. UDP-N-acetyl-3-(1-carboxyvinyl)-D-glucosamine => UDP-N-acetylmuramate. UDP-N-acetylmuramate + NAD+ <=> UDP-N-acetyl-3-(1-carboxyvinyl)-D-glucosamine + NADH + H+ (R03191, EC 1.3.1.98). Catalysed by UDP-N-acetylmuramate dehydrogenase: murB (PKB_3748). Alternatively: UDP-N-acetylmuramate + NADP+ <=> UDP-N-acetyl-3-(1-carboxyvinyl)-D-glucosamine + NADPH + H+ (R03192, EC 1.3.1.98). Catalysed by UDP-N-acetylmuramate dehydrogenase: murB.

[Reaction sequence 2]
1. Sedoheptulose 7-phosphate <=> D-glycero-beta-D-manno-Heptose 7-phosphate (R05645, EC 5.3.1.28). Catalysed by D-sedoheptulose 7-phosphate isomerase: gmhA (PKB_4533).
2. D-glycero-beta-D-manno-Heptose 7-phosphate => D-glycero-beta-D-manno-Heptose 1,7-bisphosphate. ATP + D-glycero-beta-D-manno-Heptose 7-phosphate <=> ADP + D-glycero-beta-D-manno-Heptose 1,7-bisphosphate (R05646, EC 2.7.1.167). Catalysed by D-beta-D-heptose 7-phosphate kinase / D-beta-D-heptose 1-phosphate adenosyltransferase: hldE (PKB_5302).
3. D-glycero-beta-D-manno-Heptose 1,7-bisphosphate => D-glycero-beta-D-manno-Heptose 1-phosphate. D-glycero-beta-D-manno-Heptose 1,7-bisphosphate + H2O <=> D-glycero-beta-D-manno-Heptose 1-phosphate + Orthophosphate (R05647, EC 3.1.3.82). Catalysed by D-glycero-D-manno-heptose 1,7-bisphosphate phosphatase: gmhB (PKB_0007).
4. D-glycero-beta-D-manno-Heptose 1-phosphate => ADP-D-glycero-beta-D-manno-heptose. ATP + D-glycero-beta-D-manno-Heptose 1-phosphate <=> Diphosphate + ADP-D-glycero-beta-D-manno-heptose (R05644, EC 2.7.7.70). Catalysed by D-beta-D-heptose 7-phosphate kinase / D-beta-D-heptose 1-phosphate adenosyltransferase: hldE.
5. ADP-D-glycero-beta-D-manno-heptose <=> ADP-L-glycero-beta-D-manno-heptose (R05176, EC 5.1.3.20). Catalysed by ADP-L-glycero-D-manno-heptose 6-epimerase: hldD (PKB_4085).

[Reaction sequence 3]
1. D-Ribulose 5-phosphate => D-Arabinose 5-phosphate. D-Arabinose 5-phosphate <=> D-Ribulose 5-phosphate (R01530, EC 5.3.1.13). Catalysed by arabinose-5-phosphate isomerase: kdsD (PKB_4567).
2. D-Arabinose 5-phosphate => 3-Deoxy-D-manno-octulosonate 8-phosphate. 3-Deoxy-D-manno-octulosonate 8-phosphate + Orthophosphate <=> Phosphoenolpyruvate + D-Arabinose 5-phosphate + H2O (R03254, EC 2.5.1.55). Catalysed by 2-dehydro-3-deoxyphosphooctonate aldolase (KDO 8-P synthase): kdsA (PKB_1237).
3. 3-Deoxy-D-manno-octulosonate 8-phosphate => 3-Deoxy-D-manno-octulosonate. 3-Deoxy-D-manno-octulosonate 8-phosphate + H2O <=> 3-Deoxy-D-manno-octulosonate + Orthophosphate (R03350, EC 3.1.3.45). Catalysed by 3-deoxy-D-manno-octulosonate 8-phosphate phosphatase (KDO 8-P phosphatase): PKB_4568.
4. 3-Deoxy-D-manno-octulosonate => CMP-3-deoxy-D-manno-octulosonate. CTP + 3-Deoxy-D-manno-octulosonate <=> Diphosphate + CMP-3-deoxy-D-manno-octulosonate (R03351, EC 2.7.7.38). Catalysed by 3-deoxy-manno-octulosonate cytidylyltransferase (CMP-KDO synthetase): PKB_1191, kdsB (PKB_3750).

[Reaction sequence 4]
1. UDP-glucose => UDP-glucuronate. UDP-glucose + H2O + 2 NAD+ <=> UDP-glucuronate + 2 NADH + 2 H+ (R00286, EC 1.1.1.22). Catalysed by UDPglucose 6-dehydrogenase: udg (PKB_4726).
2. UDP-glucuronate => UDP-L-Ara4O. UDP-glucuronate + NAD+ <=> UDP-L-Ara4O + CO2 + NADH + H+ (R07658, EC 1.1.1.305). Catalysed by UDP-4-amino-4-deoxy-L-arabinose formyltransferase / UDP-glucuronic acid dehydrogenase (UDP-4-keto-hexauronic acid decarboxylating): arnA (PKB_4721).
3. UDP-L-Ara4O => UDP-L-Ara4N. UDP-L-Ara4O + L-Glutamate <=> UDP-L-Ara4N + 2-Oxoglutarate (R07659, EC 2.6.1.87). Catalysed by UDP-4-amino-4-deoxy-L-arabinose-oxoglutarate aminotransferase: arnb3 (PKB_4719).
4. UDP-L-Ara4N => UDP-L-Ara4FN. 10-Formyltetrahydrofolate + UDP-L-Ara4N <=> Tetrahydrofolate + UDP-L-Ara4FN (R07660, EC 2.1.2.13). Catalysed by UDP-4-amino-4-deoxy-L-arabinose formyltransferase / UDP-glucuronic acid dehydrogenase (UDP-4-keto-hexauronic acid decarboxylating): arnA.
5. UDP-L-Ara4FN => Undecaprenyl phosphate alpha-L-Ara4FN. UDP-L-Ara4FN + di-trans,poly-cis-Undecaprenyl phosphate <=> Undecaprenyl phosphate alpha-L-Ara4FN + UDP (R07661, EC 2.4.2.53). Catalysed by undecaprenyl-phosphate 4-deoxy-4-formamido-L-arabinose transferase: arnC (PKB_4720).
6. Undecaprenyl phosphate alpha-L-Ara4FN => Undecaprenyl phosphate alpha-L-Ara4N. Undecaprenyl phosphate alpha-L-Ara4FN + H2O <=> Undecaprenyl phosphate alpha-L-Ara4N + Formate (R07662, EC 3.5.1.-). Catalysed by undecaprenyl phosphate-alpha-L-ara4FN deformylase: arnD (PKB_4722).

[Reaction sequence 5]
1. D-Glucose 1-phosphate => dTDP-glucose. dTTP + D-Glucose 1-phosphate <=> Diphosphate + dTDP-glucose (R02328, EC 2.7.7.24). Catalysed by glucose-1-phosphate thymidylyltransferase: rmlA (PKB_5500).
2. dTDP-glucose => dTDP-4-oxo-6-deoxy-D-glucose. dTDP-glucose <=> dTDP-4-oxo-6-deoxy-D-glucose + H2O (R06513, EC 4.2.1.46). Catalysed by dTDP-glucose 4,6-dehydratase: rfbb3 (PKB_5498).
3. dTDP-4-oxo-6-deoxy-D-glucose <=> dTDP-4-dehydro-beta-L-rhamnose (R06514, EC 5.1.3.13). Catalysed by dTDP-4-dehydrorhamnose 3,5-epimerase: rmlC (PKB_5501).
4. dTDP-4-dehydro-beta-L-rhamnose => dTDP-L-rhamnose. dTDP-L-rhamnose + NADP+ <=> dTDP-4-dehydro-beta-L-rhamnose + NADPH + H+ (R02777, EC 1.1.1.133). Catalysed by dTDP-4-dehydrorhamnose reductase: PKB_0676, rfbD (PKB_5499).

[Reaction sequence 6]
1. 1,6-Anhydro-N-acetyl-beta-muramate => N-Acetylmuramic acid 6-phosphate. ATP + 1,6-Anhydro-N-acetyl-beta-muramate + H2O <=> ADP + N-Acetylmuramic acid 6-phosphate (R12755, EC 2.7.1.170). Catalysed by anhydro-N-acetylmuramic acid kinase: anmK (PKB_0592).
2. N-Acetylmuramic acid 6-phosphate => N-Acetylmuramate. N-Acetylmuramic acid 6-phosphate + H2O <=> N-Acetylmuramate + Orthophosphate (R11785, EC 3.1.3.105). Catalysed by N-acetyl-D-muramate 6-phosphate phosphatase: gph2 (PKB_3911).
3. N-Acetylmuramate => N-Acetylmuramic acid alpha-1-phosphate. N-Acetylmuramate + ATP <=> N-Acetylmuramic acid alpha-1-phosphate + ADP (R11024, EC 2.7.1.221). Catalysed by N-acetylmuramate 1-kinase: PKB_0548, PKB_2229.
4. N-Acetylmuramic acid alpha-1-phosphate => UDP-N-acetylmuramate. N-Acetylmuramic acid alpha-1-phosphate + UTP <=> UDP-N-acetylmuramate + Diphosphate (R11025, EC 2.7.7.99). Catalysed by N-acetyl-alpha-D-muramate 1-phosphate uridylyltransferase: PKB_0549.

[Reaction sequence 7]
1. D-Glucose 1-phosphate => dTDP-glucose. Reaction R02328 (rmlA), as in step 1 of reaction sequence 5.
2. dTDP-glucose => dTDP-4-oxo-6-deoxy-D-glucose. Reaction R06513 (rfbb3), as in step 2 of reaction sequence 5.
3. dTDP-4-oxo-6-deoxy-D-glucose => dTDP-4-amino-4,6-dideoxy-D-glucose. dTDP-4-amino-4,6-dideoxy-D-glucose + 2-Oxoglutarate <=> dTDP-4-oxo-6-deoxy-D-glucose + L-Glutamate (R02773, EC 2.6.1.33). Catalysed by dTDP-4-amino-4,6-dideoxy-D-glucose transaminase: arnb1 (PKB_2543).
4. dTDP-4-amino-4,6-dideoxy-D-glucose => dTDP-4-acetamido-4,6-dideoxy-D-glucose. Acetyl-CoA + dTDP-4-amino-4,6-dideoxy-D-glucose <=> CoA + dTDP-4-acetamido-4,6-dideoxy-D-glucose (R10174, EC 2.3.1.209). Catalysed by dTDP-4-amino-4,6-dideoxy-D-glucose acyltransferase: PKB_2545.

[Reaction sequence 8]
1. alpha-D-Glucose => alpha-D-Glucose 6-phosphate. ATP + alpha-D-Glucose <=> ADP + alpha-D-Glucose 6-phosphate (R01786, EC 2.7.1.2). Catalysed by glucokinase: glk (PKB_3930).
2. alpha-D-Glucose 6-phosphate => D-Glucose 1-phosphate. D-Glucose 1-phosphate <=> alpha-D-Glucose 6-phosphate (R00959, EC 5.4.2.2). Catalysed by phosphoglucomutase: celB (PKB_5462); phosphomannomutase / phosphoglucomutase: algC (PKB_5658).
3. D-Glucose 1-phosphate => UDP-glucose. UTP + D-Glucose 1-phosphate <=> Diphosphate + UDP-glucose (R00289, EC 2.7.7.9). Catalysed by UTP--glucose-1-phosphate uridylyltransferase: galU (PKB_2597).

[Reaction sequence 9]
1. D-Fructose 6-phosphate <=> D-Mannose 6-phosphate. D-Mannose 6-phosphate <=> D-Fructose 6-phosphate (R00772, EC 5.3.1.8). Catalysed by mannose-1-phosphate guanylyltransferase / mannose-6-phosphate isomerase: algA (PKB_0957), xanB (PKB_5488).
2. D-Mannose 6-phosphate <=> D-Mannose 1-phosphate (R01818, EC 5.4.2.8). Catalysed by phosphomannomutase / phosphoglucomutase: algC.
3. D-Mannose 1-phosphate => GDP-mannose. GTP + D-Mannose 1-phosphate <=> Diphosphate + GDP-mannose (R00885, EC 2.7.7.13). Catalysed by mannose-1-phosphate guanylyltransferase / mannose-6-phosphate isomerase: algA, xanB.

[Reaction sequence 10]
1. GDP-mannose => GDP-4-dehydro-6-deoxy-D-mannose. GDP-mannose <=> GDP-4-dehydro-6-deoxy-D-mannose + H2O (R00888, EC 4.2.1.47). Catalysed by GDPmannose 4,6-dehydratase: bre-1 (PKB_5493).
2. GDP-4-dehydro-6-deoxy-D-mannose => GDP-6-deoxy-D-talose. GDP-6-deoxy-D-talose + NAD+ <=> GDP-4-dehydro-6-deoxy-D-mannose + NADH + H+ (R03396, EC 1.1.1.135). Catalysed by GDP-6-deoxy-D-talose 4-dehydrogenase: PKB_5494. Alternatively: GDP-6-deoxy-D-talose + NADP+ <=> GDP-4-dehydro-6-deoxy-D-mannose + NADPH + H+ (R03398, EC 1.1.1.135). Catalysed by GDP-6-deoxy-D-talose 4-dehydrogenase: PKB_5494.

[Reaction sequence 11 (genes listed for only part of it)]
1. Sedoheptulose 7-phosphate <=> D-glycero-alpha-D-manno-Heptose 7-phosphate (R09769, EC 5.3.1.28). Catalysed by D-sedoheptulose 7-phosphate isomerase: gmhA.
2. D-glycero-alpha-D-manno-Heptose 7-phosphate => D-glycero-alpha-D-manno-Heptose 1,7-bisphosphate. Reaction R09770. No gene is listed for this step.
3. D-glycero-alpha-D-manno-Heptose 1,7-bisphosphate => D-glycero-alpha-D-manno-Heptose 1-phosphate. D-glycero-alpha-D-manno-Heptose 1,7-bisphosphate + H2O <=> D-glycero-alpha-D-manno-Heptose 1-phosphate + Orthophosphate (R09771, EC 3.1.3.83). Catalysed by D-glycero-D-manno-heptose 1,7-bisphosphate phosphatase: gmhB.
4. D-glycero-alpha-D-manno-Heptose 1-phosphate => GDP-D-glycero-alpha-D-manno-heptose. Reaction R09772. No gene is listed for this step.

[Further reactions]
UDP-N-acetyl-alpha-D-glucosamine => UDP-2-acetamido-4-dehydro-2,6-dideoxyglucose. UDP-N-acetyl-alpha-D-glucosamine <=> UDP-2-acetamido-4-dehydro-2,6-dideoxyglucose + H2O (R10266, EC 4.2.1.135). Catalysed by UDP-N-acetylglucosamine 4,6-dehydratase: wbpM (PKB_3895).
CDP-4-dehydro-6-deoxy-D-glucose => CDP-4-dehydro-3,6-dideoxy-D-glucose. CDP-4-dehydro-3,6-dideoxy-D-glucose + NAD+ + H2O <=> CDP-4-dehydro-6-deoxy-D-glucose + NADH + H+ (R03391, EC 1.17.1.1). Catalysed by CDP-4-dehydro-6-deoxyglucose reductase, E3: ubib1 (PKB_0329).
CDP-4-dehydro-6-deoxy-D-glucose => CDP-4-dehydro-3,6-dideoxy-D-glucose. CDP-4-dehydro-3,6-dideoxy-D-glucose + NADP+ + H2O <=> CDP-4-dehydro-6-deoxy-D-glucose + NADPH + H+ (R03392, EC 1.17.1.1). Catalysed by CDP-4-dehydro-6-deoxyglucose reductase, E3: ubib1.
UDP-glucuronate <=> UDP-D-galacturonate (R01385, EC 5.1.3.6). Catalysed by UDP-glucuronate 4-epimerase: PKB_0226.
UDP-N-acetyl-alpha-D-glucosamine <=> UDP-N-acetyl-D-mannosamine (R00420, EC 5.1.3.14). Catalysed by UDP-N-acetylglucosamine 2-epimerase (non-hydrolysing): wecB (PKB_1618).
UDP-glucose <=> UDP-alpha-D-galactose (R00291, EC 5.1.3.2). Catalysed by UDP-glucose 4-epimerase: PKB_0677, PKB_5795.
GDP-mannose => GDP-D-mannuronate. GDP-mannose + H2O + 2 NAD+ <=> GDP-D-mannuronate + 2 NADH + 2 H+ (R00880, EC 1.1.1.132). Catalysed by GDP-mannose 6-dehydrogenase: algD (PKB_0968).
alpha-D-Glucose 6-phosphate <=> D-Fructose 6-phosphate (R13199, EC 5.3.1.9). Catalysed by glucose-6-phosphate isomerase: pgi (PKB_4950).
N-Acetyl-D-glucosamine => N-Acetyl-alpha-D-glucosamine 1-phosphate. N-Acetyl-D-glucosamine + ATP <=> N-Acetyl-alpha-D-glucosamine 1-phosphate + ADP (R08968, EC 2.7.1.162, 2.7.1.-). Catalysed by N-acetylmuramate 1-kinase: PKB_0548, PKB_2229.

The pathway described above: Biosynthesis of nucleotide sugars - Pseudomonas knackmussii
KEGG pathway pkc01250
Class: Pathway map

[Modules complete in this genome]
CMP-KDO biosynthesis, ribulose-5P => CMP-KDO (M00063)
ADP-LDmanHep biosynthesis, sedoheptulose-7P => ADP-LDmanHep (M00064)
UDP-Glc biosynthesis, Glc => UDP-Glc (M00549)
Und-P-alpha-L-Ara4N biosynthesis, UDP-Glc => UDP-L-Ara4FN => Und-P-alpha-L-Ara4N (M00761)
dTDP-L-Rha biosynthesis, Glc-1P => dTDP-L-Rha (M00793)
UDP-GlcNAc biosynthesis, prokaryotes, Fru-6P => UDP-GlcNAc (M00909)
UDP-MurNAc biosynthesis, Fru-6P => UDP-MurNAc (M00995)
UDP-GlcA/GalA biosynthesis, UDP-Glc => UDP-GlcA => UDP-GalA (M00999)
UDP-MurNAc biosynthesis, anhMurNAc => UDP-MurNAc (M00996)
GDP-Man biosynthesis, Fru-6P => GDP-Man (M01000)
GDP-6-deoxy-Tal biosynthesis, GDP-Man => GDP-6-deoxy-Tal (M01019)
dTDP-Qui4NAc biosynthesis, Glc-1P => dTDP-Qui4NAc (M01026)
